Pathway: Peptidoglycan biosynthesis - Rhizorhabdus wittichii DC-6
KEGG pathway sphd00550
Organism: Rhizorhabdus wittichii DC-6 (Prokaryotes > Bacteria > Alphaproteobacteria > Rhizorhabdus)
Derived from the reference map by orthology, which does not show that the pathway is active here.
Class: Metabolism > Glycan biosynthesis and metabolism

[Reactions]
* UDP-N-acetyl-alpha-D-glucosamine => UDP-N-acetyl-3-(1-carboxyvinyl)-D-glucosamine. Phosphoenolpyruvate + UDP-N-acetyl-alpha-D-glucosamine <=> UDP-N-acetyl-3-(1-carboxyvinyl)-D-glucosamine + Orthophosphate (R00660, EC 2.5.1.7). Catalysed by UDP-N-acetylglucosamine 1-carboxyvinyltransferase: HY78_22395.
* UDP-N-acetyl-3-(1-carboxyvinyl)-D-glucosamine => UDP-N-acetylmuramate. UDP-N-acetylmuramate + NAD+ <=> UDP-N-acetyl-3-(1-carboxyvinyl)-D-glucosamine + NADH + H+ (R03191, EC 1.3.1.98). Catalysed by UDP-N-acetylmuramate dehydrogenase: HY78_04505.
* UDP-N-acetylmuramate => UDP-N-acetylmuramoyl-L-alanine. ATP + UDP-N-acetylmuramate + L-Alanine <=> ADP + Orthophosphate + UDP-N-acetylmuramoyl-L-alanine (R03193, EC 6.3.2.8). Catalysed by UDP-N-acetylmuramate--alanine ligase: HY78_04495.
* UDP-N-acetylmuramoyl-L-alanine => UDP-N-acetylmuramoyl-L-alanyl-D-glutamate. ATP + UDP-N-acetylmuramoyl-L-alanine + D-Glutamate <=> ADP + Orthophosphate + UDP-N-acetylmuramoyl-L-alanyl-D-glutamate (R02783, EC 6.3.2.9). Catalysed by UDP-N-acetylmuramoylalanine--D-glutamate ligase: HY78_04480.
* UDP-N-acetylmuramoyl-L-alanyl-gamma-D-glutamyl-L-lysine + D-Alanyl-D-alanine => UDPMurNAc(oyl-L-Ala-D-gamma-Glu-L-Lys-D-Ala-D-Ala). ATP + UDP-N-acetylmuramoyl-L-alanyl-gamma-D-glutamyl-L-lysine + D-Alanyl-D-alanine <=> ADP + Orthophosphate + UDPMurNAc(oyl-L-Ala-D-gamma-Glu-L-Lys-D-Ala-D-Ala) (R04573, EC 6.3.2.10). Catalysed by UDP-N-acetylmuramoyl-tripeptide--D-alanyl-D-alanine ligase: HY78_04470.
* UDPMurNAc(oyl-L-Ala-D-gamma-Glu-L-Lys-D-Ala-D-Ala) + di-trans,poly-cis-Undecaprenyl phosphate => MurAc(oyl-L-Ala-D-gamma-Glu-L-Lys-D-Ala-D-Ala)-diphospho-undecaprenol. UDPMurNAc(oyl-L-Ala-D-gamma-Glu-L-Lys-D-Ala-D-Ala) + di-trans,poly-cis-Undecaprenyl phosphate <=> UMP + MurAc(oyl-L-Ala-D-gamma-Glu-L-Lys-D-Ala-D-Ala)-diphospho-undecaprenol (R05629, EC 2.7.8.13). Catalysed by phospho-N-acetylmuramoyl-pentapeptide-transferase: HY78_04475.
* MurAc(oyl-L-Ala-D-gamma-Glu-L-Lys-D-Ala-D-Ala)-diphospho-undecaprenol => Undecaprenyl-diphospho-N-acetylmuramoyl-(N-acetylglucosamine)-L-alanyl-gamma-D-glutamyl-L-lysyl-D-alanyl-D-alanine. MurAc(oyl-L-Ala-D-gamma-Glu-L-Lys-D-Ala-D-Ala)-diphospho-undecaprenol + UDP-N-acetyl-alpha-D-glucosamine <=> Undecaprenyl-diphospho-N-acetylmuramoyl-(N-acetylglucosamine)-L-alanyl-gamma-D-glutamyl-L-lysyl-D-alanyl-D-alanine + UDP (R05662, EC 2.4.1.227). Catalysed by UDP-N-acetylglucosamine--N-acetylmuramyl-(pentapeptide) pyrophosphoryl-undecaprenol N-acetylglucosamine transferase: HY78_04490.
* UDP-N-acetylmuramoyl-L-alanyl-D-glutamate => UDP-N-acetylmuramoyl-L-alanyl-gamma-D-glutamyl-meso-2,6-diaminopimelate. ATP + UDP-N-acetylmuramoyl-L-alanyl-D-glutamate + meso-2,6-Diaminoheptanedioate <=> ADP + Orthophosphate + UDP-N-acetylmuramoyl-L-alanyl-gamma-D-glutamyl-meso-2,6-diaminopimelate (R02788, EC 6.3.2.13). Catalysed by UDP-N-acetylmuramoyl-L-alanyl-D-glutamate--2,6-diaminopimelate ligase: HY78_04465.
* UDP-N-acetylmuramoyl-L-alanyl-gamma-D-glutamyl-meso-2,6-diaminopimelate + D-Alanyl-D-alanine => UDP-N-acetylmuramoyl-L-alanyl-D-glutamyl-6-carboxy-L-lysyl-D-alanyl-D-alanine. ATP + UDP-N-acetylmuramoyl-L-alanyl-gamma-D-glutamyl-meso-2,6-diaminopimelate + D-Alanyl-D-alanine <=> ADP + Orthophosphate + UDP-N-acetylmuramoyl-L-alanyl-D-glutamyl-6-carboxy-L-lysyl-D-alanyl-D-alanine (R04617, EC 6.3.2.10). Catalysed by UDP-N-acetylmuramoyl-tripeptide--D-alanyl-D-alanine ligase: HY78_04470.
* UDP-N-acetylmuramoyl-L-alanyl-D-glutamyl-6-carboxy-L-lysyl-D-alanyl-D-alanine + di-trans,poly-cis-Undecaprenyl phosphate => Undecaprenyl-diphospho-N-acetylmuramoyl-L-alanyl-D-glutamyl-meso-2,6-diaminopimeloyl-D-alanyl-D-alanine. UDP-N-acetylmuramoyl-L-alanyl-D-glutamyl-6-carboxy-L-lysyl-D-alanyl-D-alanine + di-trans,poly-cis-Undecaprenyl phosphate <=> UMP + Undecaprenyl-diphospho-N-acetylmuramoyl-L-alanyl-D-glutamyl-meso-2,6-diaminopimeloyl-D-alanyl-D-alanine (R05630, EC 2.7.8.13). Catalysed by phospho-N-acetylmuramoyl-pentapeptide-transferase: HY78_04475.
* Undecaprenyl-diphospho-N-acetylmuramoyl-L-alanyl-D-glutamyl-meso-2,6-diaminopimeloyl-D-alanyl-D-alanine => Undecaprenyl-diphospho-N-acetylmuramoyl-(N-acetylglucosamine)-L-alanyl-D-glutamyl-meso-2,6-diaminopimeloyl-D-alanyl-D-alanine. Undecaprenyl-diphospho-N-acetylmuramoyl-L-alanyl-D-glutamyl-meso-2,6-diaminopimeloyl-D-alanyl-D-alanine + UDP-N-acetyl-alpha-D-glucosamine <=> Undecaprenyl-diphospho-N-acetylmuramoyl-(N-acetylglucosamine)-L-alanyl-D-glutamyl-meso-2,6-diaminopimeloyl-D-alanyl-D-alanine + UDP (R05032, EC 2.4.1.227). Catalysed by UDP-N-acetylglucosamine--N-acetylmuramyl-(pentapeptide) pyrophosphoryl-undecaprenol N-acetylglucosamine transferase: HY78_04490.
* UDP-N-acetyl-3-(1-carboxyvinyl)-D-glucosamine => UDP-N-acetylmuramate. UDP-N-acetylmuramate + NADP+ <=> UDP-N-acetyl-3-(1-carboxyvinyl)-D-glucosamine + NADPH + H+ (R03192, EC 1.3.1.98). Catalysed by UDP-N-acetylmuramate dehydrogenase: HY78_04505.
* D-Alanine <=> D-Alanyl-D-alanine. ATP + 2 D-Alanine <=> ADP + Orthophosphate + D-Alanyl-D-alanine (R01150, EC 6.3.2.4). Catalysed by D-alanine-D-alanine ligase: HY78_04510, HY78_13055.
* trans,trans-Farnesyl diphosphate => di-trans,poly-cis-Undecaprenyl diphosphate. trans,trans-Farnesyl diphosphate + 8 Isopentenyl diphosphate <=> di-trans,poly-cis-Undecaprenyl diphosphate + 8 Diphosphate (R06447, EC 2.5.1.31). Catalysed by undecaprenyl diphosphate synthase: HY78_25760.
* di-trans,poly-cis-Undecaprenyl diphosphate => di-trans,poly-cis-Undecaprenyl phosphate. di-trans,poly-cis-Undecaprenyl diphosphate + H2O <=> di-trans,poly-cis-Undecaprenyl phosphate + Orthophosphate (R05627, EC 3.6.1.27). Catalysed by undecaprenyl-diphosphatase: HY78_23355.

[Other genes on the map]
* HY78_27645: monofunctional biosynthetic peptidoglycan transglycosylase [K03814; EC 2.4.99.28]
* HY78_04995: penicillin-binding protein [K05366; EC 2.4.99.28, 3.4.16.4]
* HY78_11410: penicillin-binding protein [K05366; EC 2.4.99.28, 3.4.16.4]
* HY78_20760: penicillin-binding protein 1C [K05367; EC 2.4.99.28]
* HY78_25595: penicillin-binding protein 2 [K05515; EC 3.4.16.4]
* HY78_04460: peptidoglycan glycosyltransferase [K03587; EC 3.4.16.4]
* HY78_25660: D-alanyl-D-alanine carboxypeptidase [K07258; EC 3.4.16.4]
